model_aferrooxidans_tese (ruirnunes/MicrobialCommunity): Spontaneous
Organism: an organism or community that the file does not name
16 reactions and 4 genes.

reaction | equation | compartment | EC | gene rule | PMID
R01652__cytop: (2S)-2-Isopropyl-3-oxosuccinate => 4-Methyl-2-oxopentanoate + CO2 | (2S)-2-Isopropyl-3-oxosuccinate => CO2 + 4-Methyl-2-oxopentanoate | cytoplasmic | 1.1.1.85 | Afer_1536 or Afer_1984 | -
R07010__cytop: (1S,2R)-Naphthalene 1,2-oxide <=> 1-Naphthol | (1S,2R)-Naphthalene 1,2-oxide <=> 1-Naphthol | cytoplasmic | - | - | -
R07009__cytop: (1R,2S)-Naphthalene 1,2-oxide <=> 1-Naphthol | (1R,2S)-Naphthalene 1,2-oxide <=> 1-Naphthol | cytoplasmic | - | - | -
R10245__cytop: Iminoglycine + H2O => Glyoxylate + Ammonia | Iminoglycine + H2O => Glyoxylate + Ammonia | cytoplasmic | 1.4.3.19 | Afer_1152 | -
R08698__cytop: Dehydroalanine + H2O <=> Pyruvate + Ammonia | Dehydroalanine + H2O <=> Ammonia + Pyruvate | cytoplasmic | - | - | -
R11099__cytop: 2-Iminopropanoate + H2O <=> Pyruvate + Ammonia | H2O + 2-Iminopropanoate <=> Ammonia + Pyruvate | cytoplasmic | 3.5.99.10, 4.3.1.17 | - | -
R12185__cytop: Ammonia + HCO3- <=> Carbamate + H2O | Ammonia + HCO3- + H+ <=> Carbamate + H2O | cytoplasmic | - | - | -
R07316__cytop: Carbamate => Ammonia + CO2 | Carbamate => Ammonia + CO2 | cytoplasmic | 4.2.1.104, 3.5.1.110 | - | -
R11100__cytop: Dehydroalanine <=> 2-Iminopropanoate | Dehydroalanine <=> 2-Iminopropanoate | cytoplasmic | 4.3.1.17 | - | -
R07012__cytop: (1S,2R)-Naphthalene 1,2-oxide <=> 2-Naphthol | (1S,2R)-Naphthalene 1,2-oxide <=> 2-Naphthol | cytoplasmic | - | - | -
R07011__cytop: (1R,2S)-Naphthalene 1,2-oxide <=> 2-Naphthol | (1R,2S)-Naphthalene 1,2-oxide <=> 2-Naphthol | cytoplasmic | - | - | -
R08637__cytop: 2-Aminobut-2-enoate + H2O <=> 2-Oxobutanoate + Ammonia | 2-Aminobut-2-enoate + H2O <=> 2-Oxobutanoate + Ammonia | cytoplasmic | - | - | -
R11098__cytop: 2-Iminobutanoate + H2O <=> 2-Oxobutanoate + Ammonia | 2-Iminobutanoate + H2O <=> 2-Oxobutanoate + Ammonia | cytoplasmic | 3.5.99.10, 4.3.1.19 | - | -
R05048__cytop: 2,5-Diaminopyrimidine nucleoside triphosphate => 2,5-Diamino-6-(5'-triphosphoryl-3',4'-trihydroxy-2'-oxopentyl)-amino-4-oxopyrimidine | 2,5-Diaminopyrimidine nucleoside triphosphate => 2,5-Diamino-6-(5'-triphosphoryl-3',4'-trihydroxy-2'-oxopentyl)-amino-4-oxopyrimidine | cytoplasmic | 3.5.4.16 | Afer_1912 | -
R04639__cytop: 2,5-Diamino-6-(5'-triphosphoryl-3',4'-trihydroxy-2'-oxopentyl)-amino-4-oxopyrimidine => 7,8-Dihydroneopterin 3'-triphosphate + H2O | 2,5-Diamino-6-(5'-triphosphoryl-3',4'-trihydroxy-2'-oxopentyl)-amino-4-oxopyrimidine => H2O + 7,8-Dihydroneopterin 3'-triphosphate | cytoplasmic | 3.5.4.16 | Afer_1912 | -
R11101__cytop: 2-Aminobut-2-enoate <=> 2-Iminobutanoate | 2-Aminobut-2-enoate <=> 2-Iminobutanoate | cytoplasmic | 4.3.1.19 | - | -

Genes: Afer_1536, Afer_1984, Afer_1152, Afer_1912